A KEGG organism pathway
Organism: Methanobacterium sp. MB1 (Prokaryotes > Archaea > Methanobacteriota > Methanobacterium)
Derived from the reference map by orthology, which does not show that the pathway is active here.

Reactions:
- L-Cysteate => Taurine. L-Cysteate <=> Taurine + CO2 (R01682, EC 4.1.1.15). Catalysed by glutamate decarboxylase: GAD2 (MBMB1_0906).
- 3-Sulfino-L-alanine => Hypotaurine. 3-Sulfino-L-alanine <=> Hypotaurine + CO2 (R02466, EC 4.1.1.15). Catalysed by glutamate decarboxylase: GAD2.

Compounds on the reference map, across all species:
Pyruvate; Acetyl-CoA; L-Glutamate; 2-Oxoglutarate; Acetate; L-Alanine; Acetaldehyde; Sulfite; L-Cysteine; Acetyl phosphate; Taurine; L-Cysteate; Hypotaurine; Sulfoacetaldehyde; 3-Sulfino-L-alanine; Cysteamine; Taurocyamine; N-Phosphotaurocyamine; Taurocholate; 2-Hydroxyethanesulfonate; 5-L-Glutamyl-taurine; Aminoacetaldehyde; Sulfoacetate; Sulfoacetyl-CoA

This pathway is Taurine and hypotaurine metabolism - Methanobacterium sp. MB1.
KEGG pathway meth00430
Class: Metabolism > Metabolism of other amino acids

Related pathways:
- Cysteine and methionine metabolism; Pyruvate metabolism; Sulfur metabolism
